Path2Models BMID000000140650: Glycine, serine and threonine metabolism
Organism: Chloroflexus aurantiacus (strain ATCC 29364 / DSM 637 / Y-400-fl)
31 reactions and 65 genes.
The model assigns no subsystems; reactions are grouped by the KEGG pathway of their KEGG reaction, so a group may be only a fragment of its pathway. Arrows are two-way because the pipeline did not curate directions.

reaction | equation | compartment | EC | gene rule | PMID
MNXR861_i: ATP:L-aspartate 4-phosphotransferase | ATP + L-aspartate(1-) <-> 4-phosphonato-L-aspartic acid(2-) + ADP | intracellular | 2.7.2.4 | Chy400_2118 or MetaCyc_GHIY_547_MONOMER or MetaCyc_GHIY_2143_MONOMER | -
MNXR832_i: L-Aspartate-4-semialdehyde:NADP+ oxidoreductase (phosphorylating) | H(+) + 4-phosphonato-L-aspartic acid(2-) + NADPH <-> L-aspartate 4-semialdehyde + NADP(+) + phosphate | intracellular | 1.2.1.11 | Chy400_0231 or MetaCyc_GHIY_233_MONOMER | -
MNXR3044_i: L-Homoserine:NAD+ oxidoreductase | H(+) + NADH(2-) + L-aspartate 4-semialdehyde <-> L-homoserine zwitterion + NAD(+) | intracellular | 1.1.1.3 | Chy400_2076 or Chy400_3600 | -
MNXR3047_i: ATP:L-homoserine O-phosphotransferase | H(+) + O-phosphonato-L-homoserine(2-) + ADP <-> ATP + L-homoserine zwitterion | intracellular | 2.7.1.39 | Chy400_3557 or MetaCyc_GHIY_3606_MONOMER | -
MNXR3045_i: L-homoserine:NADP+ oxidoreductase | H(+) + L-aspartate 4-semialdehyde + NADPH <-> L-homoserine zwitterion + NADP(+) | intracellular | 1.1.1.3 | Chy400_2076 or Chy400_3600 or MetaCyc_GHIY_2101_MONOMER or MetaCyc_GHIY_3649_MONOMER | -
MNXR3016_i: D-Glycerate:NADP+ 2-oxidoreductase | H(+) + 3-hydroxypyruvate + NADPH <-> D-glycerate + NADP(+) | intracellular | 1.1.1.79, 1.1.1.81, 1.1.1.92 | Chy400_0669 or Chy400_0891 or MetaCyc_GHIY_677_MONOMER | -
MNXR2769_i: D-Glycerate:NAD+ 2-oxidoreductase | H(+) + NADH(2-) + 3-hydroxypyruvate <-> D-glycerate + NAD(+) | intracellular | 1.1.1.26, 1.1.1.29, 1.1.1.79, 1.1.1.81 | Chy400_0669 or Chy400_0891 | -
MNXR2757_i: ATP:(R)-glycerate 2-phosphotransferase | H(+) + 2-phospho-D-glycerate + ADP <-> D-glycerate + ATP | intracellular | 2.7.1.165, 2.7.1.31 | MetaCyc_GHIY_677_MONOMER | -
MNXR4184_i: 3-Phospho-D-glycerate:NAD+ 2-oxidoreductase | H(+) + NADH(2-) + 3-phospho-hydroxypyruvate <-> 3-phospho-D-glycerate + NAD(+) | intracellular | 1.1.1.95 | Chy400_0300 or MetaCyc_GHIY_303_MONOMER | -
MNXR4195_i: 2-Phospho-D-glycerate 2,3-phosphomutase | 3-phospho-D-glycerate <-> 2-phospho-D-glycerate | intracellular | 5.4.2.1, 5.4.2.4 | Chy400_0380 or Chy400_0683 or Chy400_1252 or Chy400_1312 or Chy400_1795 or Chy400_3176 or Chy400_3414 or Chy400_3613 or MetaCyc_GHIY_383_MONOMER or MetaCyc_GHIY_691_MONOMER or MetaCyc_GHIY_1331_MONOMER or MetaCyc_GHIY_1818_MONOMER or MetaCyc_GHIY_3223_MONOMER or MetaCyc_GHIY_3463_MONOMER or MetaCyc_GHIY_3662_MONOMER or MetaCyc_GHIY_1270_MONOMER | -
MNXR2572_i: dihydrolipoylprotein:NAD+ oxidoreductase | H(+) + NADH(2-) + lipoylprotein <-> dihydrolipoylprotein + NAD(+) | intracellular | 1.8.1.4 | Chy400_0182 or Chy400_3076 | -
MNXR55550_i: S-aminomethyldihydrolipoylprotein:(6S)-tetrahydrofolate aminomethyltransferase (ammonia-forming) | NH4(+) + dihydrolipoylprotein + (6R)-5,10-methylenetetrahydrofolate <-> (6S)-5,6,7,8-tetrahydrofolate + S(8)-aminomethyldihydrolipoylprotein | intracellular | 2.1.2.10 | Chy400_2823 or Chy400_3767 or Chy400_2744 | -
MNXR55549_i: glycine:lipoylprotein oxidoreductase (decarboxylating and acceptor-aminomethylating) | CO(2) + S(8)-aminomethyldihydrolipoylprotein <-> glycine + lipoylprotein | intracellular | 1.4.4.2 | Chy400_3769 or Chy400_3771 | -
MNXR5056_i: L-Allothreonine acetaldehyde-lyase | glycine + acetaldehyde <-> L-allothreonine zwitterion | intracellular | 4.1.2.48, 4.1.2.49, 4.1.2.5 | Chy400_2796 | -
MNXR4772_i: sarcosine:oxygen oxidoreductase (demethylating) | H2O + sarcosine + dioxygen <-> hydrogen peroxide + glycine + formaldehyde | intracellular | 1.5.3.1 | Chy400_0451 or Chy400_4004 or MetaCyc_GHIY_4059_MONOMER | -
MNXR59169_i: sarcosine:electron-transfer flavoprotein oxidoreductase (demethylating) | H2O + Electron-transferring flavoprotein + sarcosine <-> a reduced electron-transfer flavoprotein + glycine + formaldehyde | intracellular | 1.5.8.3 | Chy400_0451 or Chy400_4004 | -
MNXR2619_i: 5,10-Methylenetetrahydrofolate:glycine hydroxymethyltransferase | (6R)-5,10-methylenetetrahydrofolate + H2O + glycine <-> L-serine + (6S)-5,6,7,8-tetrahydrofolate | intracellular | 2.1.2.1 | Chy400_2744 or Chy400_2823 or Chy400_3767 or MetaCyc_GHIY_2786_MONOMER | -
MNXR4812_i: L-serine ammonia-lyase | NH4(+) + pyruvate <-> L-serine | intracellular | 4.2.1.13, 4.3.1.15, 4.3.1.17, 4.3.1.19 | Chy400_1368 or Chy400_2794 or Chy400_4206 | -
MNXR5139_i: L-serine hydro-lyase [adding 1-C-(indol-3-yl)glycerol 3-phosphate; L-tryptophan and glyceraldehyde-3-phosphate-forming] | H2O + D-glyceraldehyde 3-phosphate + L-tryptophan zwitterion <-> L-serine + (1S,2R)-1-C-(indol-3-yl)glycerol 3-phosphate(2-) | intracellular | 4.2.1.20 | Chy400_0739 or Chy400_1532 or Chy400_2924 or MetaCyc_GHIY_1552_MONOMER or MetaCyc_GHIY_2969_MONOMER or MetaCyc_GHIY_747_MONOMER | -
MNXR5465_i: L-Serine:glyoxylate aminotransferase | L-serine + glyoxylate <-> glycine + 3-hydroxypyruvate | intracellular | 2.6.1.45 | Chy400_2744 | -
MNXR5055_i: L-threonine acetaldehyde-lyase (glycine-forming) | glycine + acetaldehyde <-> L-threonine zwitterion | intracellular | 4.1.2.48, 4.1.2.5 | Chy400_2796 or MetaCyc_GHIY_2839_MONOMER | -
MNXR5058_i: L-threonine ammonia-lyase (2-oxobutanoate-forming) | NH4(+) + 2-oxobutanoate <-> L-threonine zwitterion | intracellular | 4.3.1.19 | Chy400_1368 or Chy400_2794 or Chy400_4206 or MetaCyc_GHIY_2837_MONOMER or MetaCyc_GHIY_4263_MONOMER | -
MNXR5064_i: O-phospho-L-homoserine phosphate-lyase (adding water;L-threonine-forming) | O-phosphonato-L-homoserine(2-) + H2O <-> L-threonine zwitterion + phosphate | intracellular | 4.2.3.1, 4.2.99.2 | Chy400_2101 or MetaCyc_GHIY_2126_MONOMER | -
MNXR5057_i: L-threonine:NAD+ oxidoreductase | 2 H(+) + NADH(2-) + L-2-amino-3-oxobutanoate <-> L-threonine zwitterion + NAD(+) | intracellular | 1.1.1.103 | - | -
MNXR58187_i: CDP-diacylglycerol:L-serine 3-phosphatidyltransferase | H(+) + CMP + 3-sn-phosphatidyl-L-serine <-> a CDP-diacylglycerol + L-serine | intracellular | 2.7.8.8 | - | -
MNXR4486_i: O-phospho-L-serine phosphohydrolase | H2O + O-phospho-L-serine <-> L-serine + phosphate | intracellular | 3.1.3.2, 3.1.3.26, 3.1.3.3, 3.1.3.8 | - | -
MNXR1363_i: L-serine hydro-lyase (adding homocysteine; L-cystathionine-forming) | H2O + L-cystathionine dizwitterion <-> homocysteine zwitterion + L-serine | intracellular | 4.2.1.22 | MetaCyc_GHIY_1481_MONOMER or MetaCyc_GHIY_3809_MONOMER | -
MNXR949_i: Trimethylaminoacetate:L-homosysteine S-methyltransferase | homocysteine zwitterion + betaine <-> N,N-dimethylglycine zwitterion + L-methionine zwitterion | intracellular | 2.1.1.5 | Chy400_3335 or Chy400_4231 | -
MNXR32268_i: 3-Phosphoserine:2-oxoglutarate aminotransferase | 2-oxoglutarate + O-phospho-L-serine <-> 3-phospho-hydroxypyruvate + L-glutamate | intracellular | 2.6.1.52 | Chy400_1084 or MetaCyc_GHIY_1098_MONOMER | -
MNXR1358_i: L-cystathionine cysteine-lyase (deaminating; 2-oxobutanoate-forming) | H2O + L-cystathionine dizwitterion <-> NH4(+) + 2-oxobutanoate + L-cysteine zwitterion | intracellular | 4.4.1.1 | MetaCyc_GHIY_1481_MONOMER | -
MNXR314_i: aminoacetone:oxygen oxidoreductase(deaminating) | NH4(+) + hydrogen peroxide + methylglyoxal <-> ammonioacetone + H2O + dioxygen | intracellular | 1.4.3.21, 1.4.3.4 | Chy400_1500 | -

Genes: Chy400_0380, Chy400_0683, Chy400_1252, Chy400_1312, Chy400_1795, Chy400_3176, Chy400_3414, Chy400_3613, MetaCyc_GHIY_383_MONOMER, MetaCyc_GHIY_691_MONOMER, MetaCyc_GHIY_1331_MONOMER, MetaCyc_GHIY_1818_MONOMER, MetaCyc_GHIY_3223_MONOMER, MetaCyc_GHIY_3463_MONOMER, MetaCyc_GHIY_3662_MONOMER, MetaCyc_GHIY_1270_MONOMER, Chy400_0300, MetaCyc_GHIY_303_MONOMER, Chy400_2796, Chy400_2118, MetaCyc_GHIY_547_MONOMER, MetaCyc_GHIY_2143_MONOMER, Chy400_1084, MetaCyc_GHIY_1098_MONOMER, Chy400_0451, Chy400_4004, MetaCyc_GHIY_4059_MONOMER, Chy400_2744, Chy400_2823, Chy400_3767, MetaCyc_GHIY_2786_MONOMER, Chy400_1368, Chy400_2794, Chy400_4206, MetaCyc_GHIY_2837_MONOMER, MetaCyc_GHIY_4263_MONOMER, MetaCyc_GHIY_2839_MONOMER, Chy400_2101, MetaCyc_GHIY_2126_MONOMER, Chy400_0231, MetaCyc_GHIY_233_MONOMER, Chy400_3557, MetaCyc_GHIY_3606_MONOMER, Chy400_3769, Chy400_3771, Chy400_2076, Chy400_3600, MetaCyc_GHIY_2101_MONOMER, MetaCyc_GHIY_3649_MONOMER, Chy400_1500, Chy400_0669, Chy400_0891, MetaCyc_GHIY_677_MONOMER, Chy400_0182, Chy400_3076, Chy400_0739, Chy400_1532, Chy400_2924, MetaCyc_GHIY_1552_MONOMER, MetaCyc_GHIY_2969_MONOMER, MetaCyc_GHIY_747_MONOMER, Chy400_3335, Chy400_4231, MetaCyc_GHIY_1481_MONOMER, MetaCyc_GHIY_3809_MONOMER